Nitrogen cycle - Corynebacterium diphtheriae PW8
KEGG pathway cdw01310
Organism: Corynebacterium diphtheriae PW8 (Prokaryotes > Bacteria > Actinomycetota > Corynebacterium)
Projected from a reference pathway through KEGG orthologs, so not all of it need apply to this organism.
Class: Pathway map

This map is essentially the same as map00910 Nitrogen metabolism, but an emphasis here is how chemical compounds are transformed as a biogeochemical cycle and how different microorganisms are involved in specific transformation processes represented by KEGG module M numbers. They include: nitrogen fixation of converting atmospheric nitrogen to ammonia by diazotrophs, such as Rhizobium and Klebsiella, nitrification or oxidation of ammonia to nitrite and nitrate by denitrifying bacteria, such as Nitrosospira, denitrification or reduction of nitrate ultimately to molecular nitrogen by denitrifying bacteria, such as Pseudomonas, dissimilatory nitrate reduction from nitrate to ammonia by many bacteria including Enterobacteria, and annamox or anaerobic ammonium oxidation for conversion of nitrite and ammonium ion directly to molecular nitrogen by certain Planctomycetota. In the nitrogen cycle, eukaryotes are involved only in the energy-consuming assimilatory nitrate reduction. More details of organism groups responsible for each transformation step can be viewed from Taxonomy mapping.

## Denitrification, nitrate => nitrogen (module M00529, partly present)
1) Nitrate => Nitrite. Nitrite + Acceptor + H2O <=> Nitrate + Reduced acceptor (R00798, EC 1.7.99.-). Catalysed by nitrate reductase / nitrite oxidoreductase, alpha subunit: narG (CDPW8_0487); nitrate reductase / nitrite oxidoreductase, beta subunit: narH (CDPW8_0486); nitrate reductase gamma subunit: narI (CDPW8_0484).
2) Nitrite => Nitric oxide. Nitric oxide + H2O + Ferricytochrome c <=> Nitrite + Ferrocytochrome c + H+ (R00783, EC 1.7.2.1). Catalysed by nitrite reductase (NO-forming): CDPW8_1848. Alternatively: Nitric oxide + H2O + Oxidized azurin <=> Nitrite + Reduced azurin + H+ (R00785, EC 1.7.2.1). Catalysed by nitrite reductase (NO-forming): CDPW8_1848.
3) Nitric oxide => Nitrous oxide. 2 Nitric oxide + 2 Ferrocytochrome c + 2 H+ <=> Nitrous oxide + 2 Ferricytochrome c + H2O (R00294, EC 1.7.2.5). Catalysed by nitric oxide reductase subunit B: CDPW8_2214.
4) Nitrous oxide => Nitrogen. Reaction R02804. No gene is listed for this step.

## Further reactions
- Nitrate => Nitrite. Nitrate + Hydroquinone <=> Nitrite + Quinone + H2O (R09497, EC 1.7.5.1). Catalysed by nitrate reductase / nitrite oxidoreductase, alpha subunit: narG; nitrate reductase / nitrite oxidoreductase, beta subunit: narH; nitrate reductase gamma subunit: narI.
